Purine catabolism in Klebsiella pneumoniae 342
Subsystem of AGORA2 Klebsiella pneumoniae 342, a genome-scale metabolic model of Klebsiella pneumoniae 342, version 2.01. It holds 16 reactions and 22 genes.
Reactions are grouped by the subsystem they have in other AGORA2 strains.

1. 5aizc decarboxylase (5AIZCDC), EC 4.1.1.21
   5-amino-1-(5-phospho-D-ribosyl)imidazole-4-carboxylate + proton → 5-amino-1-(5-phospho-D-ribosyl)imidazole + Carbon dioxide  (cytoplasm)
   Genes: (KPK_RS19925 and KPK_RS19930) or KPK_RS19930 or KPK_RS19925

2. 5-Hydroxyisourate amidohydrolase (5HISAH)
   5-Hydroxyisourate + Water ⇌ 5-Hydroxy-2-oxo-4-ureido-2,5-dihydro-1H-imidazole-5-carboxylate + proton  (cytoplasm)
   Genes: WP_008805970.1 or WP_012543088.1 or KPK_RS16495

3. Adenosine Deaminase (ADA), EC 3.5.4.4
   Adenosine + Water + proton → Inosine + Ammonium  (cytoplasm)
   Genes: KPK_RS11425 or WP_012541536.1

4. Purine-Nucleoside Phosphorylase (Inosine) (PUNP5), EC 2.4.2.1, 2.4.2.15
   Inosine + hydrogenphosphate ⇌ Hypoxanthine + alpha-D-Ribose 1-phosphate  (cytoplasm)
   Genes: KPK_RS22635 or WP_002887789.1

5. Purine-Nucleoside Phosphorylase (Deoxyinosine) (PUNP6), EC 2.4.2.1, 2.4.2.4
   Deoxyinosine + hydrogenphosphate ⇌ 2-Deoxy-D-ribose 1-phosphate + Hypoxanthine  (cytoplasm)
   Genes: KPK_RS22635 or WP_002887789.1

6. Purine-Nucleoside Phosphorylase (Deoxyadenosine) (PUNP2), EC 2.4.2.1
   2-deoxyadenosine + hydrogenphosphate ⇌ 2-Deoxy-D-ribose 1-phosphate + Adenine  (cytoplasm)
   Genes: KPK_RS22635 or WP_002887789.1

7. Purine-Nucleoside Phosphorylase (Deoxyguanosine) (PUNP4), EC 2.4.2.1, 2.4.2.4
   Deoxyguanosine + hydrogenphosphate ⇌ 2-Deoxy-D-ribose 1-phosphate + Guanine  (cytoplasm)
   Genes: KPK_RS22635 or WP_002887789.1

8. Guanine Deaminase (GUAD), EC 3.5.4.3
   Guanine + Water + proton → Ammonium + Xanthine  (cytoplasm)
   Genes: WP_012541653.1 or KPK_RS12260 or WP_012541536.1 or KPK_RS11425

9. Xanthine phosphoribosyltransferase, reversible (XPPTr), EC 2.4.2.22, 2.4.2.8
   Diphosphate + Xanthosine 5-phosphate ⇌ 5-Phospho-alpha-D-ribose 1-diphosphate + Xanthine  (cytoplasm)
   Genes: KPK_RS21835 or KPK_RS21235 or WP_002889733.1

10. Purine-Nucleoside Phosphorylase (Guanosine) (PUNP3), EC 2.4.2.1, 2.4.2.15
   Guanosine + hydrogenphosphate ⇌ Guanine + alpha-D-Ribose 1-phosphate  (cytoplasm)
   Genes: KPK_RS22635 or WP_002887789.1

11. Purine nucleoside:orthophosphate ribosyltransferase (PNSDOPRT)
   Nebularine + hydrogenphosphate ⇌ Purine + alpha-D-Ribose 1-phosphate  (cytoplasm)
   Genes: WP_002887789.1

12. adenosine hydrolase (ADNUC), EC 3.2.2.8
   Adenosine + Water → Adenine + D-ribose  (cytoplasm)
   Genes: KPK_RS11650 or KPK_RS22435 or WP_012541120.1 or KPK_RS08300

13. allantoinase (ALLTN), EC 3.5.2.5
   Allantoin + Water → allantoate + proton  (cytoplasm)
   Genes: WP_012541655.1

14. Allantoate amidinohydrolase (ALLTAH), EC 3.5.3.4
   allantoate + Water ⇌ (-)-Ureidoglycolate + Urea  (cytoplasm)
   Genes: WP_008805727.1

15. (S)(+)-Allantoin racemase (ALLTNR)
   Allantoin ⇌ (R)-Allantoin  (cytoplasm)
   Genes: KPK_RS12275

16. 5-Nucleotidase (IMP) (NTD11), EC 3.1.3.5, 3.1.3.99
   Water + IMP → Inosine + hydrogenphosphate  (cytoplasm)
   Genes: KPK_RS20010

Genes: KPK_RS19925, KPK_RS19930, WP_008805970.1, WP_012543088.1, KPK_RS16495, KPK_RS11425, WP_012541536.1, KPK_RS11650, KPK_RS22435, WP_012541120.1, KPK_RS08300, WP_008805727.1, WP_012541655.1, KPK_RS12275, WP_012541653.1, KPK_RS12260, KPK_RS20010, WP_002887789.1, KPK_RS22635, KPK_RS21835, KPK_RS21235, WP_002889733.1